purine deoxyribonucleosides salvage in an organism or community that the file does not name
Subsystem of bin_011 (David-Lee86/min-com-choc), a genome-scale metabolic model of an organism or community that the file does not name. It holds 6 reactions and 2 genes.

1. deoxynucleoside kinase
   2'-deoxyguanosine + ATP -> H+ + dGMP + ADP  (cytosol)
   Genes: bin_011_contig29_38677_39267_-

2. ATP:(d)GMP phosphotransferase
   ATP + dGMP <-> ADP + dGDP  (cytosol)

3. ATP:nucleoside-diphosphate phosphatransferase
   ATP + dGDP -> ADP + dGTP  (cytosol)
   Genes: bin_011_contig4_23821_24258_+

4. deoxynucleoside kinase
   2'-deoxyadenosine + ATP -> H+ + dAMP + ADP  (cytosol)
   Genes: bin_011_contig29_38677_39267_-

5. ATP:AMP phosphotransferase
   ATP + dAMP -> ADP + dADP  (cytosol)

6. ATP:nucleoside-diphosphate phosphatransferase
   ATP + dADP -> ADP + dATP  (cytosol)
   Genes: bin_011_contig4_23821_24258_+

Genes: bin_011_contig29_38677_39267_-, bin_011_contig4_23821_24258_+